Arginine and proline metabolism in Eremococcus coleocola ACS-139-V-Col8
Subsystem of 908337.3 (emmamglass/ProbioticsAndWomensHealth), a genome-scale metabolic model of Eremococcus coleocola ACS-139-V-Col8. It holds 17 reactions and 16 genes.
The model file names no subsystems; reactions are grouped by the subsystem or pathway that their identifiers have in BiGG, VMH, KEGG or MetaCyc, so a group may be only a fragment of its pathway.
The model names genes by KEGG entries, such as asan:AWM72_02690. These are probably homologs, not this organism's own genes.

reaction | equation | compartment | EC | gene rule | PMID
N4-Acetylaminobutanal:NAD+ oxidoreductase | N4-Acetylaminobutanal + H2O + NAD <=> 4-Acetamidobutanoate + NADH + 2 H+ | cytosol | 1.2.1.3 | asan:AWM72_02690 or asan:AWM72_05480 | -
4-Aminobutyraldehyde:NAD+ oxidoreductase | 4-Aminobutanal + H2O + NADP <=> GABA + NADPH + 2 H+ | cytosol | 1.2.1.3 | asan:AWM72_02690 or asan:AWM72_05480 | -
1-pyrroline dehydrogenase | H2O + NAD + 4-Aminobutanal <=> NADH + 2 H+ + GABA | cytosol | 1.2.1.-, 1.2.1.19, 1.2.1.3 | asan:AWM72_02690 or asan:AWM72_05480 | -
1-pyrroline-5-carboxylate reductase | L-Proline + NADP <=> 1-Pyrroline-5-carboxylate + NADPH + 2 H+ | cytosol | 1.5.1.2 | soi:I872_03640 or fpla:A4U99_07255 | -
1-pyrroline-5-carboxylate reductase | NAD + L-Proline <=> NADH + 2 H+ + 1-Pyrroline-5-carboxylate | cytosol | 1.5.1.2 | soi:I872_03640 or fpla:A4U99_07255 | -
HPROa | trans-4-Hydroxy-L-proline + NAD <=> 3-Hydroxy-L-1-pyrroline-5-carboxylate + NADH + 2 H+ | cytosol | 1.5.1.2 | soi:I872_03640 or fpla:A4U99_07255 | -
L-hydroxyproline dehydrogenase (NADP) | NADP + trans-4-Hydroxy-L-proline <=> NADPH + 2 H+ + 3-Hydroxy-L-1-pyrroline-5-carboxylate | cytosol | 1.5.1.2 | soi:I872_03640 or fpla:A4U99_07255 | -
4-Guanidinobutanamide amidohydrolase | 4-Guanidinobutanamide + H2O => 4-Guanidinobutanoate + NH3 | cytosol | 3.5.1.4 | lagg:B0E33_10030 or asan:AWM72_03980 | -
Creatinine amidohydrolase | Creatinine + H2O <=> Creatine | cytosol | 3.5.2.10 | crs:FQB35_12790 | -
Amino-Acid N-Acetyltransferase | Acetyl-CoA + L-Glutamate => N-Acetyl-L-glutamate + CoA + H+ | cytosol | 2.3.1.1 | vvy:VVA1340 | -
ARGININE-DEIMINASE-RXN | L-Arginine + H2O => Citrulline + NH3 | cytosol | 3.5.3.6 | asan:AWM72_00275 | -
Carbamoyl-phosphate:L-ornithine carbamoyltransferase | Ornithine + Carbamoylphosphate => Phosphate + H+ + Citrulline | cytosol | 2.1.3.3 | jpo:G7058_08810 or stq:Spith_0607 | -
ATP-L-glutamate 5-phosphotransferase | ATP + L-Glutamate <=> ADP + L-Glutamyl 5-phosphate | cytosol | 2.7.2.11 | abae:CL176_10565 | -
Glutamate-5-Semialdehyde Dehydrogenase, Glyoxysome | L-Glutamyl 5-phosphate + NADPH + H+ => L-Glutamate5-semialdehyde + NADP + Phosphate | cytosol | 1.2.1.41 | abae:CL176_10560 | -
Ornithine Decarboxylase | Ornithine + H+ => CO2 + Putrescine | cytosol | 4.1.1.17 | nsh:GXM_10276 | -
Acetyl-Coa:Putrescine N-Acetyltransferase | Putrescine + Acetyl-CoA => N-Acetylputrescine + CoA + H+ | cytosol | 2.3.1.57 | bcr:BCAH187_A4903 | -
Urea-1-carboxylate amidohydrolase | Allophanate + H2O + 3 H+ => 2 CO2 + 2 NH3 | cytosol | 3.5.1.54 | ndp:E2C04_14660 | -